Organism: Saccharomyces cerevisiae
Category: Metabolite Pathway / Metabolic

## Summary
The biosynthesis of cardiolipin (CL) begins in the endoplasmic reticulum. Glycerone phosphate interacts with an NADPH resulting in the release of NADP and glycerol 3-phosphate. Glycerol 3-phosphate reacts with glycerol-3-phosphate O-acyltransferase resulting in the release of 1-acyl-sn-glycerol 3-phosphate (lysophosphatidic acid or LysoPA). The resulting compound reacts with an acyl-CoA via lysophosphatidate acyltransferase, resulting in the release of a phosphatidic acid (PA or 1,2-diacyl-sn-glycerol 3-phosphate). Phosphatidic acid is transported to the mitochondrial outer membrane. Once in, it gets transported into the mitochondrial inner membrane. The phosphatidic acid reacts with cytidine triphosphate through a phosphatidate cytidyltransferase resulting in the release of a CDP-diacylglycerol (CDP-DG). The resulting compound reacts with a glycerol 3-phosphate through a CDP-diacylglycerol-glycerol-3-phosphate 3-phosphatidyltransferase resulting in the release of cytidine monophosphate and phosphatidylglycerophosphate (PGP). PGP reacts with phosphatidylglycerophosphatase GEP4 resulting in the release of phosphatidylglycerol (PG). PG reacts with a CDP-DG through a cardiolipin synthase resulting in the release of CL and cytidine monophosphate. Cardiolipin remodelling begins with the removal of an acyl chain to form 1-monolysocardiolipin (1-MLCL) via the lipase Cld1p. This is followed by the enzyme Taz1p transferring an acyl chain from a phospholipid (e.g. phosphatidylcholine) to reform cardiolipin.

## Proteins
Glycerol-3-phosphate O-acyltransferase 2 (GPT2, P36148); Glycerol-3-phosphate O-acyltransferase 1 (SCT1, P32784); acyl-CoA:lyso-phospholipid acyltransferase (ALE1, Q08548); Probable 1-acyl-sn-glycerol-3-phosphate acyltransferase (SLC1, P33333); Lipase 4 (TGL4, P36165); Lysophosphatidic acid:oleoyl-CoA acyltransferase 1 (LOA1, Q06508); Lipase 5 (TGL5, Q12043); CDP-diacylglycerol--glycerol-3-phosphate 3-phosphatidyltransferase (PGS1, P25578); Phosphatidate cytidylyltransferase, mitochondrial (TAM41, P53230); Phosphatidylglycerophosphatase GEP4, mitochondrial (GEP4, P38812); Protein UPS1, mitochondrial (UPS1, Q05776); Mitochondrial distribution and morphology protein 34 (MDM34, P53083); Phosphatidate cytidylyltransferase (CDS1, P38221); Mitochondrial distribution and morphology protein 35 (MDM35, O60200); Maintenance of mitochondrial morphology protein 1 (MMM1, P41800); Mitochondrial distribution and morphology protein 10 (MDM10, P18409); Mitochondrial distribution and morphology protein 12 (MDM12, Q92328); Cardiolipin synthase (CMP-forming) (CRD1, Q07560); lipase Cldp1 (CENPK1137D_3078, N1P9W4); transacylase Taz1p (CENPK1137D_1833, N1NWI7)

## Metabolites
(2E)-Hexadecenoyl-CoA; 1-MLCL(0:0/10:0/14:0/18:0); 1-palmitoylglycerol 3-phosphate; 2-MLCL(10:0/14:0/18:0/0:0); CDP-DG(10:0/14:0); CDP-DG(18:0/26:0); CL(10:0/14:0/18:0/26:0); Coenzyme A; Cytidine monophosphate; Cytidine triphosphate; Glycerol 3-phosphate; Glycerone phosphate; Hydrogen Ion; NADP; NADPH; PA(10:0/14:0); PG(16:0/16:0); PGP(16:0/16:0); Palmityl-CoA; Phosphate; Pyrophosphate; Water

## Reactions
1. Hydrogen Ion + Glycerone phosphate + NADPH => NADP + Glycerol 3-phosphate
2. (2E)-Hexadecenoyl-CoA + Glycerol 3-phosphate => Coenzyme A + 1-palmitoylglycerol 3-phosphate; catalyst: Glycerol-3-phosphate O-acyltransferase (GPT2, SCT1)
3. Palmityl-CoA + 1-palmitoylglycerol 3-phosphate => Coenzyme A + PA(10:0/14:0); catalyst: oleoyl-CoA: lysophosphatidate acyltransferase (LOA1, ALE1, TGL4, SLC1, TGL5)
4. Transport: PA(10:0/14:0) [Mitochondrial Outer Membrane] => PA(10:0/14:0) [Inner Membrane]; transporter: Ups1/Mdm35p heterodimer (UPS1, MDM35)
5. Transport: PA(10:0/14:0) [Endoplasmic Reticulum] => PA(10:0/14:0) [Mitochondrial Outer Membrane]; transporter: ERMES COMPLEX (MMM1, MDM12, MDM10, MDM34)
6. PA(10:0/14:0) + Cytidine triphosphate + Hydrogen Ion => CDP-DG(10:0/14:0) + Pyrophosphate; catalyst: Phosphatidate cytidylyltransferase (CDS1, TAM41); EC 2.7.7.41
7. CDP-DG(10:0/14:0) + Glycerol 3-phosphate => Cytidine monophosphate + PGP(16:0/16:0) + Hydrogen Ion; catalyst: CDP-diacylglycerol--glycerol-3-phosphate 3-phosphatidyltransferase (PGS1); EC 2.7.8.5
8. Water + PGP(16:0/16:0) => PG(16:0/16:0) + Phosphate; catalyst: Phosphatidylglycerophosphatase GEP4, mitochondrial (GEP4); EC 3.1.3.27
9. PG(16:0/16:0) + CDP-DG(18:0/26:0) => Cytidine monophosphate + CL(10:0/14:0/18:0/26:0) + Hydrogen Ion; catalyst: Cardiolipin synthase (CMP-forming) (CRD1); EC 2.7.8.41
10. CL(10:0/14:0/18:0/26:0) => CL(10:0/14:0/18:0/26:0) (the change is not specified)
11. CL(10:0/14:0/18:0/26:0) => 1-MLCL(0:0/10:0/14:0/18:0); catalyst: lipase Cldp1 (CENPK1137D_3078)
12. 1-MLCL(0:0/10:0/14:0/18:0) => 2-MLCL(10:0/14:0/18:0/0:0)
13. 2-MLCL(10:0/14:0/18:0/0:0) => 2-MLCL(10:0/14:0/18:0/0:0) (the change is not specified)
14. 2-MLCL(10:0/14:0/18:0/0:0) => CL(10:0/14:0/18:0/26:0); catalyst: transacylase Taz1p (CENPK1137D_1833)

## References
PMID 8196651, PMID 7961476, PMID 15210723, PMID 7476212, PMID 8789261, PMID 9169874, PMID 11544256, PMID 8196765, PMID 24374639, PMID 7608137, PMID 1332308, PMID 8972579, PMID 8203164

Pathway: Cardiolipin Biosynthesis CL(10:0/14:0/18:0/26:0) (SMP0003345, PW004143)